AGORA 1.03 Brevibacterium linens BL2: CoA synthesis
Organism: Brevibacterium linens BL2
12 reactions and 12 genes.

1. acyl-carrier protein synthase (ACPS1), EC 2.7.8.7
   apoprotein + CoA => acyl carrier protein + H+ + adenosine 3,5-bismonophosphate(4-)  (cytosol)
   Genes: g.878.peg.1988

2. ATP:Pantothenate 4-Phosphotransferase (r0578)
   ATP + pantetheine <=> ADP + H+ + Pantetheine 4-phosphate  (cytosol)
   Genes: g.878.peg.1727

3. Phosphopantetheine Adenylyltransferase (Ec 2.7.7.3) (PTPAT)
   ATP + H+ + Pantetheine 4-phosphate => Dephospho-CoA + Diphosphate  (cytosol)
   Genes: 321955.3.peg.2811 or 321955.3.peg.3584

4. Dephospho Coenzyme A Kinase (DPCOAK), EC 2.7.1.24
   ATP + Dephospho-CoA => ADP + CoA + H+  (cytosol)
   Genes: 321955.3.peg.1095

5. 2 dehydropantoate formaldehyde lyase 3 methyl 2 oxobutanoate forming (2DHPL)
   2-Dehydropantoate <=> 3-methyl-2-oxobutanoate + formaldehyde  (cytosol)
   Genes: g.878.peg.1990

6. 3-methyl-2-oxobutanoate hydroxymethyltransferase (MOHMT), EC 2.1.2.11
   3-methyl-2-oxobutanoate + H2O + 5,10-Methylenetetrahydrofolate => 2-Dehydropantoate + 5,6,7,8-Tetrahydrofolate  (cytosol)
   Genes: 321955.3.peg.2625

7. 2 dehydropantoate 2 reductase (DPRr)
   2-Dehydropantoate + H+ + NADPH <=> NADP+ + (R)-Pantoate  (cytosol)
   Genes: 321955.3.peg.2423

8. pantothenate synthase (PANTS), EC 6.3.2.1
   beta-alanine + ATP + (R)-Pantoate => AMP + H+ + (R)-Pantothenate + Diphosphate  (cytosol)
   Genes: 321955.3.peg.2624

9. Pantothenate Kinase (PNTK), EC 2.7.1.33
   ATP + (R)-Pantothenate => D-4-Phosphopantothenate + ADP + H+  (cytosol)
   Genes: 321955.3.peg.592

10. Phosphopantothenate-Cysteine Ligase (PPNCL3), EC 6.3.2, 6.3.2.5
   D-4-Phosphopantothenate + ATP + L-cysteine => N-((R)-4-Phosphopantothenoyl)-L-cysteine + AMP + H+ + Diphosphate  (cytosol)
   Genes: 321955.3.peg.1124

11. Phosphopantothenoylcysteine Decarboxylase (PPCDC), EC 4.1.1.36
   N-((R)-4-Phosphopantothenoyl)-L-cysteine + H+ => CO2 + Pantetheine 4-phosphate  (cytosol)
   Genes: 321955.3.peg.1124

12. (R)-4-Phosphopantothenate:L-Cysteine Ligase Ec:6.3.2.5 (r0671)
   D-4-Phosphopantothenate + CTP + L-cysteine => N-((R)-4-Phosphopantothenoyl)-L-cysteine + CMP + H+ + Diphosphate  (cytosol)
   Genes: g.878.peg.200

Genes: g.878.peg.1990, g.878.peg.1988, 321955.3.peg.1095, 321955.3.peg.2423, 321955.3.peg.2625, 321955.3.peg.2624, 321955.3.peg.592, 321955.3.peg.1124, 321955.3.peg.2811, 321955.3.peg.3584, g.878.peg.1727, g.878.peg.200